# Cardiolipin Biosynthesis CL(8:0/15:0/20:0/21:0) (SMP0678009)

Organism: Rattus norvegicus
Category: Metabolite Pathway / Metabolic
Propagated by homology from SMP0231760

## Description
Cardiolipin (CL) is an important component of the inner mitochondrial membrane where it constitutes about 20% of the total lipid composition. It is essential for the optimal function of numerous enzymes that are involved in mitochondrial energy metabolism (Wikipedia). Cardiolipin biosynthesis occurs mainly in the mitochondria, but there also exists an alternative synthesis route for CDP-diacylglycerol that takes place in the endoplasmic reticulum. This second route may supplement this pathway. All membrane-localized enzymes are coloured dark green in the image. First, dihydroxyacetone phosphate (or glycerone phosphate) from glycolysis is used by the cytosolic enzyme glycerol-3-phosphate dehydrogenase [NAD(+)] to synthesize sn-glycerol 3-phosphate. Second, the mitochondrial outer membrane enzyme glycerol-3-phosphate acyltransferase esterifies an acyl-group to the sn-1 position of sn-glycerol 3-phosphate to form 1-acyl-sn-glycerol 3-phosphate (lysophosphatidic acid or LPA). Third, the enzyme 1-acyl-sn-glycerol-3-phosphate acyltransferase converts LPA into phosphatidic acid (PA or 1,2-diacyl-sn-glycerol 3-phosphate) by esterifying an acyl-group to the sn-2 position of the glycerol backbone. PA is then transferred to the inner mitochondrial membrane to continue cardiolipin synthesis. Fourth, magnesium-dependent phosphatidate cytidylyltransferase catalyzes the conversion of PA into CDP-diacylglycerol. Fifth, CDP-diacylglycerol--glycerol-3-phosphate 3-phosphatidyltransferase synthesizes phosphatidylglycerophosphate (PGP). Sixth, phosphatidylglycerophosphatase and protein-tyrosine phosphatase dephosphorylates PGP to form phosphatidylglycerol (PG). Last, cardiolipin synthase catalyzes the synthesis of cardiolipin by transferring a phosphatidyl group from a second CDP-diacylglycerol to PG. It requires a divalent metal cation cofactor.

## References
PMID 15057822, PMID 22673903, PMID 15489334, PMID 15632090